Borrelia_burgdorferi_B31_SEED_model (yw595/SEED): Mevalonate Branch of Isoprenoid Biosynthesis
Organism: Borreliella burgdorferi B31
8 reactions and 7 genes.
The model file names no subsystems; reactions are grouped by the subsystem or pathway that their identifiers have in BiGG, VMH, KEGG or MetaCyc, so a group may be only a fragment of its pathway.

- H2O + Acetyl-CoA + Acetoacetyl-CoA => CoA + H+ + HMG-CoA in the cytosol. (S)-3-Hydroxy-3-methylglutaryl-CoA acetoacetyl-CoA-lyase (EC 2.3.3.10), encoded by peg.1067.
- 2 NADPH + 2 H+ + HMG-CoA => 2 NADP + CoA + Mevalonic acid in the cytosol. (R)-Mevalonate:NADP+ oxidoreductase (CoA acylating) (EC 1.1.1.34), encoded by peg.1069.
- ATP + Mevalonic acid <=> ADP + 5-phosphomevalonate in the cytosol. ATP:(R)-mevalonate 5-phosphotransferase (EC 2.7.1.36), encoded by peg.1072.
- ATP + 5-phosphomevalonate <=> ADP + 5-diphosphomevalonate in the cytosol. ATP:(R)-5-phosphomevalonate phosphotransferase (EC 2.7.4.2), encoded by peg.1071.
- ATP + 5-diphosphomevalonate => ADP + Phosphate + CO2 + Isopentenyldiphosphate in the cytosol. ATP:(R)-5-diphosphomevalonate carboxy-lyase (dehydrating) (EC 4.1.1.33), encoded by peg.1070.
- Isopentenyldiphosphate <=> DMAPP in the cytosol. Isopentenyl-diphosphate delta3-delta2-isomerase (EC 5.3.3.2), encoded by peg.1068.
- 7 Isopentenyldiphosphate + trans,trans,cis-Geranylgeranyl diphosphate => 7 PPi + Bactoprenyl diphosphate in the cytosol. di-trans,poly-cis-Decaprenyl-diphosphate:isopentenyl-diphosphate (EC 2.5.1.31), encoded by peg.504.
- Isopentenyldiphosphate + Farnesyldiphosphate => PPi + trans,trans,cis-Geranylgeranyl diphosphate in the cytosol. Farnesyl diphosphate:Isopentenyl diphosphate farnesyl transferase (EC 2.5.1.-), encoded by peg.504.